AGORA 1.03 Bacillus pumilus ATCC 7061: Galactose metabolism
Organism: Bacillus pumilus ATCC 7061
10 reactions and 12 genes.

1. 2-dehydro-3-deoxy-6-phosphogalactonate aldolase, EC 4.1.2.21, 4.1.2.55
   2-Dehydro-3-deoxy-D-galactonate 6-phosphate <-> Glyceraldehyde 3-phosphate + pyruvate  (cytosol)
   Genes: g.2139.peg.3457

2. Tagatose-bisphosphate aldolase, EC 4.1.2.40
   D-Tagatose 1,6-biphosphate <-> Dihydroxyacetone phosphate + Glyceraldehyde 3-phosphate  (cytosol)
   Genes: g.2139.peg.3863

3. galactose-6-phosphate isomerase
   6-Phospho-D-galactose <-> D-Tagatose 6-phosphate  (cytosol)
   Genes: g.2139.peg.2914

4. Galactitol-1-phosphate dehydrogenase, EC 1.1.1.251, 1.1.1.
   Galactitol 1-phosphate + Nicotinamide adenine dinucleotide <-> proton + Nicotinamide adenine dinucleotide - reduced + D-Tagatose 6-phosphate  (cytosol)
   Genes: g.2139.peg.3682 or g.2139.peg.3682

5. b-galactosidase, EC 3.2.1.108, 3.2.1.23
   Water + Lactose -> D-Galactose + D-glucose  (cytosol)
   Genes: g.2139.peg.1566 or g.2139.peg.1566

6. Galactokinase
   ATP + D-Galactose -> ADP + (2R,3R,4S,5R,6R)-3,4,5-trihydroxy-6-(hydroxymethyl)oxan-2-yl phosphate + proton  (cytosol)
   Genes: g.2139.peg.1730

7. Galactose-1-Phosphate Uridylyltransferase, EC 2.7.7.10, 2.7.7.64
   (2R,3R,4S,5R,6R)-3,4,5-trihydroxy-6-(hydroxymethyl)oxan-2-yl phosphate + proton + UTP <-> Diphosphate + UDP-D-galactose(2-)  (cytosol)
   Genes: g.2139.peg.1274

8. UDPglucose 4-Epimerase, EC 5.1.3.2
   UDPglucose <-> UDP-D-galactose(2-)  (cytosol)
   Genes: g.2139.peg.520 or g.2139.peg.3996 or g.2139.peg.1834

9. UDPglucose-Hexose-1-Phosphate Uridylyltransferase, EC 2.7.7.12
   (2R,3R,4S,5R,6R)-3,4,5-trihydroxy-6-(hydroxymethyl)oxan-2-yl phosphate + UDPglucose <-> D-Glucose 1-phosphate + UDP-D-galactose(2-)  (cytosol)

10. UTP-Glucose-1-Phosphate Uridylyltransferase
   D-Glucose 1-phosphate + proton + UTP <-> Diphosphate + UDPglucose  (cytosol)
   Genes: g.2139.peg.201 or g.2139.peg.252

Genes: g.2139.peg.3457, g.2139.peg.2914, g.2139.peg.1730, g.2139.peg.1274, g.2139.peg.201, g.2139.peg.252, g.2139.peg.3682, g.2139.peg.1566, g.2139.peg.3863, g.2139.peg.520, g.2139.peg.3996, g.2139.peg.1834